One subsystem of Path2Models BMID000000141490, a genome-scale metabolic model of Metallosphaera sedula (strain ATCC 51363 / DSM 5348): 5 reactions and 11 genes.
The model assigns no subsystems; reactions are grouped by the KEGG pathway of their KEGG reaction, so a group may be only a fragment of its pathway. Arrows are two-way because the pipeline did not curate directions.

reaction | equation | compartment | EC | gene rule | PMID
Acetyl-CoA:acetyl-CoA C-acetyltransferase | CoA + acetoacetyl-CoA(4-) ⇌ 2 acetyl-CoA(4-) | intracellular | 2.3.1.16, 2.3.1.9 | MSED_RS01400 or MSED_RS01405 or MSED_RS01990 or MSED_RS02040 or MSED_RS03340 | -
L-2-aminoadipate:2-oxoglutarate aminotransferase | 2-oxoglutarate + L-2-aminoadipate ⇌ 2-oxoadipate(2-) + L-glutamate | intracellular | 2.6.1.39 | MSED_RS10840 or MetaCyc_GH1O_2153_MONOMER | -
(S)-3-Hydroxybutanoyl-CoA hydro-lyase | H2O + crotonoyl-CoA(4-) ⇌ (S)-3-hydroxybutanoyl-CoA(4-) | intracellular | 4.2.1.-, 4.2.1.116, 4.2.1.17, 4.2.1.55 | MSED_RS02055 or MetaCyc_GH1O_350_MONOMER | -
(S)-3-Hydroxybutanoyl-CoA:NAD+ oxidoreductase | H(+) + NADH(2-) + acetoacetyl-CoA(4-) ⇌ (S)-3-hydroxybutanoyl-CoA(4-) + NAD(+) | intracellular | 1.1.1.157, 1.1.1.211, 1.1.1.35 | MSED_RS02055 or MSED_RS07210 | -
Butanoyl-CoA:(acceptor) 2,3-oxidoreductase | H(+) + NADH(2-) + crotonoyl-CoA(4-) ⇌ butanoyl-CoA + NAD(+) | intracellular | 1.3.1.44, 1.3.8.1, 1.3.99.2 | MSED_RS01420 | -

Subsystem: Lysine degradation